A KEGG organism pathway
Organism: Massilia sp. NR 4-1 (Prokaryotes > Bacteria > Betaproteobacteria > Massilia)
Genes are placed on KEGG's reference pathway by orthology. The organism may not use every step.

Reaction sequence 1 (genes listed for only part of it):
(1) UDP-N-acetyl-alpha-D-glucosamine => UDP-3-O-(3-hydroxytetradecanoyl)-N-acetylglucosamine. (3R)-3-Hydroxytetradecanoyl-[acyl-carrier protein] + UDP-N-acetyl-alpha-D-glucosamine <=> Acyl-carrier protein + UDP-3-O-(3-hydroxytetradecanoyl)-N-acetylglucosamine (R04567, EC 2.3.1.129). Catalysed by UDP-N-acetylglucosamine acyltransferase: ACZ75_03590.
(2) UDP-3-O-(3-hydroxytetradecanoyl)-N-acetylglucosamine => UDP-3-O-(3-hydroxytetradecanoyl)-D-glucosamine. UDP-3-O-(3-hydroxytetradecanoyl)-N-acetylglucosamine + H2O <=> UDP-3-O-(3-hydroxytetradecanoyl)-D-glucosamine + Acetate (R04587, EC 3.5.1.108). Catalysed by UDP-3-O-[3-hydroxymyristoyl] N-acetylglucosamine deacetylase: ACZ75_13975.
(3) UDP-3-O-(3-hydroxytetradecanoyl)-D-glucosamine => UDP-2,3-bis(3-hydroxytetradecanoyl)glucosamine. UDP-3-O-(3-hydroxytetradecanoyl)-D-glucosamine + (3R)-3-Hydroxytetradecanoyl-[acyl-carrier protein] <=> UDP-2,3-bis(3-hydroxytetradecanoyl)glucosamine + Acyl-carrier protein (R04550, EC 2.3.1.191). Catalysed by UDP-3-O-[3-hydroxymyristoyl] glucosamine N-acyltransferase: ACZ75_03580.
(4) UDP-2,3-bis(3-hydroxytetradecanoyl)glucosamine => Lipid X. UDP-2,3-bis(3-hydroxytetradecanoyl)glucosamine + H2O <=> UMP + Lipid X (R04549, EC 3.6.1.54). Catalysed by UDP-2,3-diacylglucosamine hydrolase: ACZ75_08850.
(5) UDP-2,3-bis(3-hydroxytetradecanoyl)glucosamine + Lipid X => Lipid A disaccharide. UDP-2,3-bis(3-hydroxytetradecanoyl)glucosamine + Lipid X <=> UDP + Lipid A disaccharide (R04606, EC 2.4.1.182). Catalysed by lipid-A-disaccharide synthase: ACZ75_03595.
(6) Lipid A disaccharide => 2,3,2'3'-Tetrakis(3-hydroxytetradecanoyl)-D-glucosaminyl-1,6-beta-D-glucosamine 1,4'-bisphosphate. ATP + Lipid A disaccharide <=> ADP + 2,3,2'3'-Tetrakis(3-hydroxytetradecanoyl)-D-glucosaminyl-1,6-beta-D-glucosamine 1,4'-bisphosphate (R04657, EC 2.7.1.130). Catalysed by tetraacyldisaccharide 4'-kinase: ACZ75_11875.
(7) 2,3,2'3'-Tetrakis(3-hydroxytetradecanoyl)-D-glucosaminyl-1,6-beta-D-glucosamine 1,4'-bisphosphate => 3-Deoxy-D-manno-octulosonyl-lipid IV(A). 2,3,2'3'-Tetrakis(3-hydroxytetradecanoyl)-D-glucosaminyl-1,6-beta-D-glucosamine 1,4'-bisphosphate + CMP-3-deoxy-D-manno-octulosonate <=> 3-Deoxy-D-manno-octulosonyl-lipid IV(A) + CMP (R04658, EC 2.4.99.12). Catalysed by 3-deoxy-D-manno-octulosonic-acid transferase: ACZ75_23180.
(8) 3-Deoxy-D-manno-octulosonyl-lipid IV(A) => KDO2-lipid IVA. 3-Deoxy-D-manno-octulosonyl-lipid IV(A) + CMP-3-deoxy-D-manno-octulosonate <=> KDO2-lipid IVA + CMP (R05074, EC 2.4.99.13). Catalysed by 3-deoxy-D-manno-octulosonic-acid transferase: ACZ75_23180.
(9) KDO2-lipid IVA => Lauroyl-KDO2-lipid IV(A). Dodecanoyl-[acyl-carrier protein] + KDO2-lipid IVA <=> Lauroyl-KDO2-lipid IV(A) + Acyl-carrier protein (R05146, EC 2.3.1.241). Catalysed by Kdo2-lipid IVA lauroyltransferase/acyltransferase: ACZ75_17415, ACZ75_17420.
(10) Lauroyl-KDO2-lipid IV(A) => KDO2-lipid A. Reaction R05075. No gene is listed for this step.

Further reactions:
- 1-Dephospho-KDO2-lipid A => 1-PEtN-KDO2-lipid A. Phosphatidylethanolamine + 1-Dephospho-KDO2-lipid A <=> Diacylglycerol + 1-PEtN-KDO2-lipid A (R12202, EC 2.7.8.43). Catalysed by lipid A ethanolaminephosphotransferase: ACZ75_15255.
- Lipid IVB => Deacyl-lipid IVB. Lipid IVB + H2O <=> Deacyl-lipid IVB + (R)-3-Hydroxymyristic acid (R12198, EC 3.1.1.-). Catalysed by lipid A 3-O-deacylase: ACZ75_20965.
- 2,3,2'3'-Tetrakis(3-hydroxytetradecanoyl)-D-glucosaminyl-1,6-beta-D-glucosamine 1,4'-bisphosphate => Deacyl-lipid IVA. 2,3,2'3'-Tetrakis(3-hydroxytetradecanoyl)-D-glucosaminyl-1,6-beta-D-glucosamine 1,4'-bisphosphate + H2O <=> Deacyl-lipid IVA + (R)-3-Hydroxymyristic acid (R12199, EC 3.1.1.-). Catalysed by lipid A 3-O-deacylase: ACZ75_20965.
- KDO2-lipid A => KDO2-lipid A 1-(2-aminoethyl diphosphate). Phosphatidylethanolamine + KDO2-lipid A <=> Diacylglycerol + KDO2-lipid A 1-(2-aminoethyl diphosphate) (R11555, EC 2.7.8.43). Catalysed by lipid A ethanolaminephosphotransferase: ACZ75_15255.
- KDO2-lipid A 1-(2-aminoethyl diphosphate) => KDO2-lipid A 1,4'-bis(2-aminoethyl diphosphate). Phosphatidylethanolamine + KDO2-lipid A 1-(2-aminoethyl diphosphate) <=> Diacylglycerol + KDO2-lipid A 1,4'-bis(2-aminoethyl diphosphate) (R11557, EC 2.7.8.43). Catalysed by lipid A ethanolaminephosphotransferase: ACZ75_15255.
- KDO2-lipid A => (S)-2-Hydroxymyristate-modified lipid A. KDO2-lipid A + 2-Oxoglutarate + Oxygen <=> (S)-2-Hydroxymyristate-modified lipid A + Succinate + CO2 (R12210, EC 1.14.11.-). Catalysed by beta-hydroxylase: ACZ75_23680.
- D-Arabinose 5-phosphate => 3-Deoxy-D-manno-octulosonate 8-phosphate. 3-Deoxy-D-manno-octulosonate 8-phosphate + Orthophosphate <=> Phosphoenolpyruvate + D-Arabinose 5-phosphate + H2O (R03254, EC 2.5.1.55). Catalysed by 2-dehydro-3-deoxyphosphooctonate aldolase (KDO 8-P synthase): ACZ75_25665.
- 3-Deoxy-D-manno-octulosonate 8-phosphate => 3-Deoxy-D-manno-octulosonate. 3-Deoxy-D-manno-octulosonate 8-phosphate + H2O <=> 3-Deoxy-D-manno-octulosonate + Orthophosphate (R03350, EC 3.1.3.45). Catalysed by 3-deoxy-D-manno-octulosonate 8-phosphate phosphatase (KDO 8-P phosphatase): ACZ75_16275.
- 3-Deoxy-D-manno-octulosonate => CMP-3-deoxy-D-manno-octulosonate. CTP + 3-Deoxy-D-manno-octulosonate <=> Diphosphate + CMP-3-deoxy-D-manno-octulosonate (R03351, EC 2.7.7.38). Catalysed by 3-deoxy-manno-octulosonate cytidylyltransferase (CMP-KDO synthetase): ACZ75_11870.
- Sedoheptulose 7-phosphate <=> D-glycero-beta-D-manno-Heptose 7-phosphate (R05645, EC 5.3.1.28). Catalysed by D-sedoheptulose 7-phosphate isomerase: ACZ75_19525.
- D-glycero-beta-D-manno-Heptose 1,7-bisphosphate => D-glycero-beta-D-manno-Heptose 1-phosphate. D-glycero-beta-D-manno-Heptose 1,7-bisphosphate + H2O <=> D-glycero-beta-D-manno-Heptose 1-phosphate + Orthophosphate (R05647, EC 3.1.3.82). Catalysed by D-glycero-D-manno-heptose 1,7-bisphosphate phosphatase: ACZ75_23200.
- D-glycero-beta-D-manno-Heptose 1-phosphate => ADP-D-glycero-beta-D-manno-heptose. ATP + D-glycero-beta-D-manno-Heptose 1-phosphate <=> Diphosphate + ADP-D-glycero-beta-D-manno-heptose (R05644, EC 2.7.7.70). Catalysed by D-glycero-beta-D-manno-heptose 1-phosphate adenylyltransferase: ACZ75_14350.
- Sedoheptulose 7-phosphate <=> D-glycero-alpha-D-manno-Heptose 7-phosphate (R09769, EC 5.3.1.28). Catalysed by D-sedoheptulose 7-phosphate isomerase: ACZ75_19525.
- D-glycero-alpha-D-manno-Heptose 1,7-bisphosphate => D-glycero-alpha-D-manno-Heptose 1-phosphate. D-glycero-alpha-D-manno-Heptose 1,7-bisphosphate + H2O <=> D-glycero-alpha-D-manno-Heptose 1-phosphate + Orthophosphate (R09771, EC 3.1.3.83). Catalysed by D-glycero-D-manno-heptose 1,7-bisphosphate phosphatase: ACZ75_23200.
- Octadecanoyl-[acyl-carrier protein] + H. pylori KDO2-lipid IVA <=> Stearoyl-KDO2-lipid IVA + Acyl-carrier protein (R12193, EC 2.3.1.-). Catalysed by Kdo2-lipid IVA lauroyltransferase/acyltransferase: ACZ75_17415, ACZ75_17420.
- D-Arabinose 5-phosphate <=> D-Ribulose 5-phosphate (R01530, EC 5.3.1.13). Catalysed by arabinose-5-phosphate isomerase: ACZ75_16280.
- 3-Deoxy-D-manno-octulosonyl-lipid IV(A) + CMP-3-deoxy-D-manno-octulosonate <=> Di[3-deoxy-D-manno-octulosonyl]-lipid IV(A) + CMP (R06285, EC 2.4.99.13). Catalysed by 3-deoxy-D-manno-octulosonic-acid transferase: ACZ75_23180.

Other genes on the map:
- ACZ75_23175: ADP-heptose--LPS heptosyltransferase [K02841; EC 2.4.99.23]
- ACZ75_23850: ADP-heptose--LPS heptosyltransferase [K02843; EC 2.4.99.24]
- ACZ75_23845: hypothetical protein [K02847; EC 2.4.99.26]

Name of this pathway: Lipopolysaccharide biosynthesis - Massilia sp. NR 4-1
KEGG pathway mnr00540
Class: Metabolism > Glycan biosynthesis and metabolism

Lipopolysaccharide (LPS) is the major component of the outer membrane of Gram-negative bacteria consisting of three domains: a hydrophobic anchor called lipid A, a non-repeating core oligosaccharide (OS) and a repetitive glycan polymer called O-antigen or O-polysaccharide (O-PS). The enzymes for the biosynthesis of lipid A are well conserved among Gram-negative bacterial species. The core OS connecting lipid A with O-antigen is divided into inner and outer parts. Five core types, K-12 and R1-R4, are identified in Escherichia coli, with the common inner part composed of Kdo (ketodeoxyoctulosonic acid) and Hep (heptose) residues and the outer part made of various sugar residues. O-antigen is the most variable part used for serotyping of pathogenic Escherichia coli, where about 170 types are known. All three domains are involved in toxicity, pathogenicity, antimicrobial resistance and other activities.
